One subsystem of Lactobacillus plantarum strain SF2A35B (Tjmoutinho/Lactobacillus), a genome-scale metabolic model of Lactiplantibacillus plantarum: 4 reactions and 1 gene.
The model file names no subsystems; reactions are grouped by the subsystem or pathway that their identifiers have in BiGG, VMH, KEGG or MetaCyc, so a group may be only a fragment of its pathway.

1. rxn07312, EC 2.1.1.41
   S-Adenosyl-L-methionine + Cycloartenol <-> S-Adenosyl-homocysteine + H+ + 24-Methylenecycloartanol  (cytosol)
   Genes: 1590_._174_._peg_._3153

2. S-Adenosyl-L-methionine:zymosterol C-methyltransferase, EC 2.1.1.41
   S-Adenosyl-L-methionine + Zymosterol <-> S-Adenosyl-homocysteine + H+ + Fecosterol  (cytosol)
   Genes: 1590_._174_._peg_._3153

3. (S)-2,3-Epoxysqualene mutase (cyclizing, lanosterol-forming), EC 5.4.99.7
   Lanosterol -> Squalene 2,3-oxide  (cytosol)

4. squalene,NADPH:oxygen oxidoreductase (2,3-epoxidizing), EC 1.14.13.132, 1.14.99.7
   H2O + NADP + Squalene 2,3-oxide -> NADPH + O2 + H+ + Supraene  (cytosol)

Subsystem: Steroid biosynthesis